Vitamin B6 metabolism in Wolbachia endosymbiont of Drosophila melanogaster
Subsystem of KBase model GCF_000008025.1, a genome-scale metabolic model of Wolbachia endosymbiont of Drosophila melanogaster. It holds 5 reactions and 3 genes.
The model file names no subsystems; reactions are grouped by the subsystem or pathway that their identifiers have in BiGG, VMH, KEGG or MetaCyc, so a group may be only a fragment of its pathway.

reaction | equation | compartment | EC | gene rule | PMID
rxn04070_c0: pyridoxine 5'-phosphate synthase | 1-deoxy-D-xylulose5-phosphate + 3-Amino-2-oxopropyl phosphate → 2 H2O + Phosphate + H+ + Pyridoxine phosphate | cytosol | 2.6.99.2 | WD_RS00300 | -
rxn00209_c0: Pyridoxine 5-phosphate:oxygen oxidoreductase (deaminating) | O2 + Pyridoxine phosphate → Pyridoxal phosphate + H2O2 | cytosol | 1.4.3.5 | WD_RS05250 | -
rxn01331_c0: D-erythrose 4-phosphate:NAD+ oxidoreductase | H2O + NAD + D-Erythrose4-phosphate → NADH + 2 H+ + 4-Phosphoerythronate | cytosol | 1.2.1.72 | WD_RS01990 | -
rxn00208_c0: Pyridoxamine-5'-phosphate:oxygen oxidoreductase (deaminating) | H2O + O2 + Pyridoxamine phosphate → NH3 + Pyridoxal phosphate + H2O2 | cytosol | 1.4.3.5 | WD_RS05250 | -
rxn05144_c0: Pyridoxal 5-phosphate synthase | L-Glutamine + Glyceraldehyde3-phosphate + D-Ribulose5-phosphate → 3 H2O + Phosphate + Pyridoxal phosphate + L-Glutamate + H+ | cytosol | - | - | -